Histidine metabolism in Campylobacter jejuni subsp jejuni 140 16
Subsystem of AGORA2 Campylobacter jejuni subsp jejuni 140 16, a genome-scale metabolic model of Campylobacter jejuni subsp jejuni 140 16, version 2.01. It holds 14 reactions and 12 genes.

1. ATP phosphoribosyltransferase, EC 2.4.2.17
   ATP + 5-Phospho-alpha-D-ribose 1-diphosphate -> Diphosphate + 1-(5-Phosphoribosyl)-ATP  (cytosol)
   Genes: 889215.3.135_1.peg

2. phosphoribosyl-ATP pyrophosphatase, EC 3.6.1.31
   Water + 1-(5-Phosphoribosyl)-ATP -> proton + Diphosphate + 1-(5-Phosphoribosyl)-AMP  (cytosol)
   Genes: 889215.3.128_5_4.peg

3. phosphoribosyl-AMP cyclohydrolase, EC 3.5.4.19
   Water + 1-(5-Phosphoribosyl)-AMP -> 1-(5-Phosphoribosyl)-5-[(5-phosphoribosylamino)methylideneamino]imidazole-4-carboxamide  (cytosol)
   Genes: 889215.3.128_5_4.peg

4. 1-(5-phosphoribosyl)-5-[(5-phosphoribosylamino)methylideneamino)imidazole-4-carboxamide isomerase, EC 5.3.1.16
   1-(5-Phosphoribosyl)-5-[(5-phosphoribosylamino)methylideneamino]imidazole-4-carboxamide <-> 5-[(5-phospho-1-deoxyribulos-1-ylamino)methylideneamino]-1-(5-phosphoribosyl)imidazole-4-carboxamide  (cytosol)
   Genes: 889215.3.131_6.peg

5. Imidazole-glycerol-3-phosphate synthase, EC 2.4.2.-
   L-glutamine + 5-[(5-phospho-1-deoxyribulos-1-ylamino)methylideneamino]-1-(5-phosphoribosyl)imidazole-4-carboxamide -> 5-Amino-1-(5-Phospho-D-ribosyl)imidazole-4-carboxamide + D-erythro-1-(Imidazol-4-yl)glycerol 3-phosphate + L-glutamate + proton  (cytosol)
   Genes: 889215.3.1329_7.peg

6. imidazoleglycerol-phosphate dehydratase, EC 4.2.1.19
   D-erythro-1-(Imidazol-4-yl)glycerol 3-phosphate -> Water + 3-(Imidazol-4-yl)-2-oxopropyl phosphate  (cytosol)
   Genes: 889215.3.133_11_8.peg

7. Histidinol-phosphate aminotransferase (EC 2.6.1.9)
   2-Oxoglutarate + L-Histidinol phosphate <-> L-glutamate + 3-(Imidazol-4-yl)-2-oxopropyl phosphate  (cytosol)
   Genes: 889215.3.1094_9.peg

8. formimidoylglutamase, EC 3.5.3.8
   N-Formimidoyl-L-glutamate + Water + proton -> Formamide + L-glutamate  (cytosol)
   Genes: CJE4_RS06260

9. histidinol-phosphatase, EC 3.1.3.15
   Water + L-Histidinol phosphate -> L-Histidinol + hydrogenphosphate  (cytosol)
   Genes: 889215.3.133_11_8.peg

10. histidinol dehydrogenase, EC 1.1.1.23
   Water + L-Histidinol + 2 Nicotinamide adenine dinucleotide -> 3 proton + L-histidine + 2 Nicotinamide adenine dinucleotide - reduced  (cytosol)
   Genes: 889215.3.134_15.peg

11. L-histidinol:NAD+ oxidoreductase
   L-Histidinol + Nicotinamide adenine dinucleotide <-> proton + L-Histidinal + Nicotinamide adenine dinucleotide - reduced  (cytosol)
   Genes: (CJE4_RS08115 or WP_002919682.1) or (WP_002919682.1 or CJE4_RS08115)

12. L-histidinal:NAD+ oxidoreductase
   Water + L-Histidinal + Nicotinamide adenine dinucleotide -> 2 proton + L-histidine + Nicotinamide adenine dinucleotide - reduced  (cytosol)
   Genes: (WP_002919682.1 or CJE4_RS08115) or (WP_002919682.1 or CJE4_RS08115)

13. iad[c] amidohydrolase, EC 3.5.1.4
   Water + Indole-3-acetamide -> indole-3-acetate + Ammonium  (cytosol)
   Genes: CJE4_RS06230

14. N-Formyl-L-aspartate amidohydrolase
   Water + N-Formyl-L-aspartate <-> L-aspartate + Formate  (cytosol)
   Genes: CJE4_RS08480

Genes: 889215.3.135_1.peg, CJE4_RS06260, 889215.3.134_15.peg, CJE4_RS08115, WP_002919682.1, 889215.3.133_11_8.peg, 889215.3.1094_9.peg, 889215.3.1329_7.peg, CJE4_RS06230, CJE4_RS08480, 889215.3.128_5_4.peg, 889215.3.131_6.peg